One subsystem of iAbaylyiv4 (desmondlun/MOST), a genome-scale metabolic model of Acinetobacter baylyi ADP1: 5 reactions and 4 genes.
The model file names no subsystems; reactions are grouped by the subsystem or pathway that their identifiers have in BiGG, VMH, KEGG or MetaCyc, so a group may be only a fragment of its pathway.

reaction | equation | compartment | EC | gene rule | PMID
2c-methyl-d-erythritol 2,4-cyclodiphosphate synthase | 4-diphosphocytidyl-2-c-methylerythritol 2-phosphate => cmp + 2-c-methyl-d-erythritol-2,4-cyclodiphosphate | cytosol | - | ispF | -
1-hydroxy-2-methyl-2-(e)-butenyl 4-diphosphate reductase (dmpp) | h+ + nadh + 1-hydroxy-2-methyl-2-(e)-butenyl 4-diphosphate <=> nad + h2o + dimethylallyl-pyrophosphate | cytosol | - | ispH | -
1-deoxy-d-xylulose 5-phosphate synthase | pyruvate + glyceraldehyde-3-phosphate => 1-deoxy-d-xylulose 5-phosphate + co2 | cytosol | - | dxs | -
1-deoxy-d-xylulose reductoisomerase | nadp + 2-c-methyl-d-erythritol-4-phosphate <=> 1-deoxy-d-xylulose 5-phosphate + nadph | cytosol | - | ispC | -
1-hydroxy-2-methyl-2-(e)-butenyl 4-diphosphate reductase (ipdp) | nadh + 1-hydroxy-2-methyl-2-(e)-butenyl 4-diphosphate <=> nad + h2o + delta3-isopentenyl-pp | cytosol | - | ispH | -

Subsystem: methylerythritol phosphate pathway I